One subsystem of 511145.12.PATRIC.KEGGprot.bhi (csbl/cdifficile_diet_interactions), a genome-scale metabolic model of an organism or community that the file does not name: 14 reactions and 20 genes.
The model file names no subsystems; reactions are grouped by the subsystem or pathway that their identifiers have in BiGG, VMH, KEGG or MetaCyc, so a group may be only a fragment of its pathway.
The model names genes by KEGG entries, such as eco:b3771. These are probably homologs, not this organism's own genes.

1. Dihydroxy-Acid Dehydratase, EC 4.2.1.9
   2,3-Dihydroxy-3-methylvalerate -> 3MOP + H2O  (cytosol)
   Genes: eco:b3771

2. Valine--Pyruvate Aminotransferase, EC 2.6.1.66
   L-Valine + Pyruvate <-> L-Alanine + 3-Methyl-2-oxobutanoate  (cytosol)
   Genes: eco:b3572 or lhk:LHK_02491 or eco:b2290

3. 2-Isopropylmalate Synthase, EC 2.3.3.13, 4.1.3.12
   Acetyl-CoA + H2O + 3-Methyl-2-oxobutanoate -> 2-Isopropylmalate + CoA + H+  (cytosol)
   Genes: cbe:Cbei_2175 or rto:RTO_21930 or eco:b0074

4. Isopropylmalate Isomerase, EC 4.2.1.33
   2-Isopropylmalate <-> 2-Isopropylmaleate + H2O  (cytosol)
   Genes: eco:b0072 or eco:b0071

5. Isopropylmalate Isomerase, EC 4.2.1.33
   3-Isopropylmalate <-> H2O + 2-Isopropylmaleate  (cytosol)
   Genes: eco:b0072 or eco:b0071

6. (R)-2-Methylmalate Hydro-Lyase, EC 4.2.1.35
   D-Citramalate <-> H2O + Citraconate  (cytosol)
   Genes: eco:b0072 or eco:b0071

7. 2-methylmaleate hydratase
   Citraconate + H2O <-> D-erythro-3-Methylmalate  (cytosol)
   Genes: eco:b0072 or eco:b0071

8. (2R,3S)-3-methylmalate:NAD+ oxidoreductase, EC 1.1.1.85
   NAD + D-erythro-3-Methylmalate -> NADH + CO2 + 2-Oxobutyrate  (cytosol)
   Genes: eco:b0073

9. Acetolactate Synthase, EC 2.2.1.6
   Pyruvate + H+ + 2-Oxobutyrate <-> CO2 + 2-Aceto-2-hydroxybutanoate  (cytosol)
   Genes: eco:b3671 or eok:G2583_0082 or eco:b0077 or msa:Mycsm_04004 or eoi:ECO111_4594 or rub:GBA63_11955 or eco:b3769 or eco:b3670 or edj:ECDH1ME8569_3648

10. (S)-2-Aceto-2-hydroxybutanoate:NADP+ oxidoreductase (isomerizing), EC 1.1.1.86, 5.4.99.3
   2-Aceto-2-hydroxybutanoate <-> (R)-3-Hydroxy-3-methyl-2-oxopentanoate  (cytosol)
   Genes: eco:b3774

11. (R)-2,3-Dihydroxy-3-methylpentanoate:NADP+ oxidoreductase, EC 1.1.1.86
   NADP + 2,3-Dihydroxy-3-methylvalerate <-> NADPH + H+ + (R)-3-Hydroxy-3-methyl-2-oxopentanoate  (cytosol)
   Genes: eco:b3774

12. (S)-2-Acetolactate methylmutase, EC 1.1.1.86, 5.4.99.3
   (2S)-2-hydroxy-2-methyl-3-oxobutanoate <-> 2-Oxo-3-hydroxyisovalerate  (cytosol)
   Genes: eco:b3774

13. (R)-2,3-Dihydroxy-3-methylbutanoate:NADP+ oxidoreductase, EC 1.1.1.86
   NADP + 2,3-Dihydroxy-isovalerate <-> NADPH + H+ + 2-Oxo-3-hydroxyisovalerate  (cytosol)
   Genes: eco:b3774

14. (2R,3S)-3-isopropylmalate:NAD+ oxidoreductase, EC 1.1.1.85
   NAD + 3-Isopropylmalate <-> 2-isopropyl-3-oxosuccinate + NADH + H+  (cytosol)
   Genes: eco:b0073

Genes: eco:b3771, cbe:Cbei_2175, rto:RTO_21930, eco:b0074, eco:b3572, lhk:LHK_02491, eco:b2290, eco:b0072, eco:b0071, eco:b3774, eco:b3671, eok:G2583_0082, eco:b0077, msa:Mycsm_04004, eoi:ECO111_4594, rub:GBA63_11955, eco:b3769, eco:b3670, edj:ECDH1ME8569_3648, eco:b0073

Subsystem: Valine, leucine and isoleucine biosynthesis